Cardiolipin Biosynthesis CL(18:2(9Z,12Z)/18:2(9Z,12Z)/18:3(9Z,12Z,15Z)/22:1(13Z)) (SMP0099729, PW100752)

Organism: Drosophila melanogaster
Category: Metabolic

Description
Cardiolipin (CL) is an important component of the inner mitochondrial membrane where it constitutes about 20% of the total lipid composition. It is essential for the optimal function of numerous enzymes that are involved in mitochondrial energy metabolism (Wikipedia). Cardiolipin biosynthesis occurs mainly in the mitochondria, but there also exists an alternative synthesis route for CDP-diacylglycerol that takes place in the endoplasmic reticulum. This second route may supplement this pathway. All membrane-localized enzymes are coloured dark green in the image. First, dihydroxyacetone phosphate (or glycerone phosphate) from glycolysis is used by the cytosolic enzyme glycerol-3-phosphate dehydrogenase [NAD(+)] to synthesize sn-glycerol 3-phosphate. Second, the mitochondrial outer membrane enzyme glycerol-3-phosphate acyltransferase esterifies an acyl-group to the sn-1 position of sn-glycerol 3-phosphate to form 1-acyl-sn-glycerol 3-phosphate (lysophosphatidic acid or LPA). Third, the enzyme 1-acyl-sn-glycerol-3-phosphate acyltransferase converts LPA into phosphatidic acid (PA or 1,2-diacyl-sn-glycerol 3-phosphate) by esterifying an acyl-group to the sn-2 position of the glycerol backbone. PA is then transferred to the inner mitochondrial membrane to continue cardiolipin synthesis. Fourth, magnesium-dependent phosphatidate cytidylyltransferase catalyzes the conversion of PA into CDP-diacylglycerol. Fifth, CDP-diacylglycerol--glycerol-3-phosphate 3-phosphatidyltransferase synthesizes phosphatidylglycerophosphate (PGP). Sixth, phosphatidylglycerophosphatase and protein-tyrosine phosphatase dephosphorylates PGP to form phosphatidylglycerol (PG). Last, cardiolipin synthase catalyzes the synthesis of cardiolipin by transferring a phosphatidyl group from a second CDP-diacylglycerol to PG. It requires a divalent metal cation cofactor.

Steps
1. NADH + Dihydroxyacetone phosphate + Hydrogen Ion => NAD + Glycerol 3-phosphate; catalyst: Glycerol-3-phosphate dehydrogenase [NAD(+)], cytoplasmic (Gpdh)
2. Linoleoyl-CoA + Glycerol 3-phosphate => Coenzyme A + LPA(18:2(9Z,12Z)/0:0); catalyst: BcDNA.GH07066 (mino)
3. Linoleoyl-CoA + LPA(18:2(9Z,12Z)/0:0) => Coenzyme A + PA(18:2(9Z,12Z)/18:2(9Z,12Z)); catalyst: 1-acyl-sn-glycerol-3-phosphate acyltransferase (Agpat1)
4. Transport: PA(18:2(9Z,12Z)/18:2(9Z,12Z)) [Mitochondrial Outer Membrane] => PA(18:2(9Z,12Z)/18:2(9Z,12Z)) [Mitochondrial Inner Membrane]
5. Cytidine triphosphate + PA(18:2(9Z,12Z)/18:2(9Z,12Z)) => CDP-DG(18:2(9Z,12Z)/18:2(9Z,12Z)) + Pyrophosphate; catalyst: Phosphatidate cytidylyltransferase (CdsA-RA); EC 2.7.7.41
6. CDP-DG(18:2(9Z,12Z)/18:2(9Z,12Z)) + Glycerol 3-phosphate => Cytidine monophosphate + PGP(18:2(9Z,12Z)/18:2(9Z,12Z)); catalyst: CDP-diacylglycerol--glycerol-3-phosphate 3-phosphatidyltransferase (PL D); EC 2.7.8.5
7. Water + PGP(18:2(9Z,12Z)/18:2(9Z,12Z)) => Phosphate + PG(18:2(9Z,12Z)/18:2(9Z,12Z)); catalyst: Phosphatidylglycerophosphatase and protein-tyrosine phosphatase 1 (PTPMT1)
8. CDP-DG(18:3(9Z,12Z,15Z)/22:1(13Z)) + PG(18:2(9Z,12Z)/18:2(9Z,12Z)) => Cytidine monophosphate + CL(18:2(9Z,12Z)/18:2(9Z,12Z)/18:3(9Z,12Z,15Z)/22:1(13Z)); catalyst: Probable cardiolipin synthase (CMP-forming) (CLS)

Linked pathways
Glycolysis via Dihydroxyacetone phosphate

Proteins
Phosphatidate cytidylyltransferase (CdsA-RA, B6IDT4); BcDNA.GH07066 (mino, Q9Y137); 1-acyl-sn-glycerol-3-phosphate acyltransferase (Agpat1, Q9VYJ4); Glycerol-3-phosphate dehydrogenase [NAD(+)], cytoplasmic (Gpdh, Q9VML0); CDP-diacylglycerol--glycerol-3-phosphate 3-phosphatidyltransferase (PL D, Q9VE36); Phosphatidylglycerophosphatase and protein-tyrosine phosphatase 1 (PTPMT1, Q9VCI6); Probable cardiolipin synthase (CMP-forming) (CLS, Q9VBN4)

Metabolites
CDP-DG(18:2(9Z,12Z)/18:2(9Z,12Z)); CDP-DG(18:3(9Z,12Z,15Z)/22:1(13Z)); CL(18:2(9Z,12Z)/18:2(9Z,12Z)/18:3(9Z,12Z,15Z)/22:1(13Z)); Coenzyme A; Cytidine monophosphate; Cytidine triphosphate; Dihydroxyacetone phosphate; Glycerol 3-phosphate; Hydrogen Ion; LPA(18:2(9Z,12Z)/0:0); Linoleoyl-CoA; NAD; NADH; PA(18:2(9Z,12Z)/18:2(9Z,12Z)); PG(18:2(9Z,12Z)/18:2(9Z,12Z)); PGP(18:2(9Z,12Z)/18:2(9Z,12Z)); Phosphate; Pyrophosphate; Water

References
PMID 21676256, PMID 22409430